Metabolic pathways - Solanum pennellii (part 7 of 14)
KEGG pathway spen01100
Organism: Solanum pennellii (Eukaryotes > Plants > Eudicots > Nightshade family)
Derived from the reference map by orthology, which does not show that the pathway is active here.

## KDO2-lipid A biosynthesis, Raetz pathway, LpxL-LpxM type (module M00060, partly present)
(6) Lipid A disaccharide <=> 2,3,2'3'-Tetrakis(3-hydroxytetradecanoyl)-D-glucosaminyl-1,6-beta-D-glucosamine 1,4'-bisphosphate. ATP + Lipid A disaccharide <=> ADP + 2,3,2'3'-Tetrakis(3-hydroxytetradecanoyl)-D-glucosaminyl-1,6-beta-D-glucosamine 1,4'-bisphosphate (R04657, EC 2.7.1.130). Catalysed by tetraacyldisaccharide 4'-kinase: 107024238.
(7) 2,3,2'3'-Tetrakis(3-hydroxytetradecanoyl)-D-glucosaminyl-1,6-beta-D-glucosamine 1,4'-bisphosphate <=> 3-Deoxy-D-manno-octulosonyl-lipid IV(A). 2,3,2'3'-Tetrakis(3-hydroxytetradecanoyl)-D-glucosaminyl-1,6-beta-D-glucosamine 1,4'-bisphosphate + CMP-3-deoxy-D-manno-octulosonate <=> 3-Deoxy-D-manno-octulosonyl-lipid IV(A) + CMP (R04658, EC 2.4.99.12). Catalysed by 3-deoxy-D-manno-octulosonic-acid transferase: 107031826.
(8) 3-Deoxy-D-manno-octulosonyl-lipid IV(A) <=> KDO2-lipid IVA. 3-Deoxy-D-manno-octulosonyl-lipid IV(A) + CMP-3-deoxy-D-manno-octulosonate <=> KDO2-lipid IVA + CMP (R05074, EC 2.4.99.13). Catalysed by 3-deoxy-D-manno-octulosonic-acid transferase: 107031826.
(9) KDO2-lipid IVA <=> Lauroyl-KDO2-lipid IV(A). Reaction R05146. No gene is listed for this step.
(10) Lauroyl-KDO2-lipid IV(A) <=> KDO2-lipid A. Reaction R05075. No gene is listed for this step.

## Siroheme biosynthesis, glutamyl-tRNA => siroheme (module M00846, partly present)
(1) L-Glutamyl-tRNA(Glu) <=> (S)-4-Amino-5-oxopentanoate. Reaction R04109 (107001451, 107017635), as in step 2 of module M00121.
(2) (S)-4-Amino-5-oxopentanoate <=> 5-Aminolevulinate. Reaction R02272 (107017479), as in step 3 of module M00121.
(3) 5-Aminolevulinate <=> Porphobilinogen. Reaction R00036 (107028520), as in step 4 of module M00121.
(4) Porphobilinogen <=> Hydroxymethylbilane. Reaction R00084 (107025992), as in step 5 of module M00121.
(5) Hydroxymethylbilane <=> Uroporphyrinogen III. Reaction R03165 (107018040), as in step 6 of module M00121.
(6) Uroporphyrinogen III <=> Precorrin 2. 2 S-Adenosyl-L-methionine + Uroporphyrinogen III <=> 2 S-Adenosyl-L-homocysteine + Precorrin 2 (R03194, EC 2.1.1.107). Catalysed by uroporphyrin-III C-methyltransferase: 107008017.
(7) Precorrin 2 <=> Sirohydrochlorin. Reaction R03947. No gene is listed for this step.
(8) Sirohydrochlorin <=> Siroheme. Siroheme + 2 H+ <=> Fe2+ + Sirohydrochlorin (R02864, EC 4.99.1.4). Catalysed by sirohydrochlorin ferrochelatase: 107008700.

## Adenine ribonucleotide degradation, AMP => Urate (module M00958, partly present)
(1) AMP <=> IMP. AMP + H2O <=> IMP + Ammonia (R00181, EC 3.5.4.6). Catalysed by AMP deaminase: 107018519, 107031248.
(2) IMP <=> Inosine. IMP + H2O <=> Inosine + Orthophosphate (R01126, EC 3.1.3.5). Catalysed by 5'/3'-nucleotidase: 107015123, 107021838, 107022577, 107023071, 107029256.
(3) From the substrate of step 1: AMP <=> Adenosine. AMP + H2O <=> Adenosine + Orthophosphate (R00183, EC 3.1.3.5). Catalysed by 5'/3'-nucleotidase: 107015123, 107021838, 107022577, 107023071, 107029256.
(4) Adenosine <=> Inosine. Reaction R01560. No gene is listed for this step.
(5) Inosine <=> Hypoxanthine. Reaction R01863. No gene is listed for this step.
(6) Hypoxanthine <=> Xanthine. Hypoxanthine + NAD+ + H2O <=> Xanthine + NADH + H+ (R01768, EC 1.17.1.4). Catalysed by xanthine dehydrogenase/oxidase: 107004608, 107005062. Alternatively: Hypoxanthine + Oxygen + H2O <=> Xanthine + Hydrogen peroxide (R01769, EC 1.17.3.2). Catalysed by xanthine dehydrogenase/oxidase: 107004608, 107005062.
(7) Xanthine <=> Urate. Xanthine + NAD+ + H2O <=> Urate + NADH + H+ (R02103, EC 1.17.1.4). Catalysed by xanthine dehydrogenase/oxidase: 107004608, 107005062. Alternatively: Xanthine + H2O + Oxygen <=> Urate + Hydrogen peroxide (R02107, EC 1.17.3.2). Catalysed by xanthine dehydrogenase/oxidase: 107004608, 107005062.

## Ubiquinone biosynthesis, eukaryotes, 4-hydroxybenzoate + polyprenyl-PP => ubiquinone (module M00128, partly present)
(1) 4-Hydroxybenzoate + all-trans-Polyprenyl diphosphate <=> 4-Hydroxy-3-polyprenylbenzoate. all-trans-Polyprenyl diphosphate + 4-Hydroxybenzoate <=> 4-Hydroxy-3-polyprenylbenzoate + Diphosphate (R05000, EC 2.5.1.39). Catalysed by 4-hydroxybenzoate polyprenyltransferase: 107012316.
(2) 4-Hydroxy-3-polyprenylbenzoate <=> 3,4-Dihydroxy-5-polyprenylbenzoate. 4-Hydroxy-3-polyprenylbenzoate + 2 Reduced [2Fe-2S] ferredoxin + Oxygen + 2 H+ <=> 3,4-Dihydroxy-5-polyprenylbenzoate + 2 Oxidized [2Fe-2S] ferredoxin + H2O (R08770, EC 1.14.15.45). Catalysed by 4-hydroxy-3-polyprenylbenzoate 5-hydroxylase / 2-methoxy-6-polyprenylphenol 4-hydroxylase: 107030955.
(3) 3,4-Dihydroxy-5-polyprenylbenzoate <=> 3-Methoxy-4-hydroxy-5-polyprenylbenzoate. 3,4-Dihydroxy-5-polyprenylbenzoate + S-Adenosyl-L-methionine <=> 3-Methoxy-4-hydroxy-5-polyprenylbenzoate + S-Adenosyl-L-homocysteine (R08771, EC 2.1.1.114). Catalysed by polyprenyldihydroxybenzoate methyltransferase / 3-demethylubiquinol 3-O-methyltransferase: 107024527.
(4) 3-Methoxy-4-hydroxy-5-polyprenylbenzoate <=> 2-Polyprenyl-6-methoxyphenol. 3-Methoxy-4-hydroxy-5-polyprenylbenzoate <=> 2-Polyprenyl-6-methoxyphenol + CO2 (R08772, EC 4.1.1.130). Catalysed by 4-hydroxy-3-methoxy-5-polyprenylbenzoate decarboxylase: 107018830.
(5) 2-Polyprenyl-6-methoxyphenol <=> 2-Methoxy-6-all-trans-polyprenyl-1,4-benzoquinol. 2-Polyprenyl-6-methoxyphenol + 2 Reduced [2Fe-2S] ferredoxin + Oxygen + 2 H+ <=> 2-Methoxy-6-all-trans-polyprenyl-1,4-benzoquinol + 2 Oxidized [2Fe-2S] ferredoxin + H2O (R13426, EC 1.14.15.46). Catalysed by 4-hydroxy-3-polyprenylbenzoate 5-hydroxylase / 2-methoxy-6-polyprenylphenol 4-hydroxylase: 107030955.
(6) 2-Methoxy-6-all-trans-polyprenyl-1,4-benzoquinol <=> 5-Methoxy-2-methyl-3-(all-trans-polyprenyl)benzene-1,4-diol. S-Adenosyl-L-methionine + 2-Methoxy-6-all-trans-polyprenyl-1,4-benzoquinol <=> S-Adenosyl-L-homocysteine + 5-Methoxy-2-methyl-3-(all-trans-polyprenyl)benzene-1,4-diol (R09737, EC 2.1.1.201). Catalysed by 2-methoxy-6-polyprenyl-1,4-benzoquinol methylase: 107007849.
(7) 5-Methoxy-2-methyl-3-(all-trans-polyprenyl)benzene-1,4-diol => 2-Polyprenyl-3-methyl-6-methoxy-1,4-benzoquinone. Reaction R13456. No gene is listed for this step.
(8) 2-Polyprenyl-3-methyl-6-methoxy-1,4-benzoquinone <=> 2-Polyprenyl-3-methyl-5-hydroxy-6-methoxy-1,4-benzoquinone. Reaction R13408. No gene is listed for this step.
(9) 2-Polyprenyl-3-methyl-5-hydroxy-6-methoxy-1,4-benzoquinone <=> Ubiquinone. 2-Polyprenyl-3-methyl-5-hydroxy-6-methoxy-1,4-benzoquinone + S-Adenosyl-L-methionine <=> Ubiquinone + S-Adenosyl-L-homocysteine (R08781, EC 2.1.1.64). Catalysed by polyprenyldihydroxybenzoate methyltransferase / 3-demethylubiquinol 3-O-methyltransferase: 107024527.

## Malonate semialdehyde pathway, propanoyl-CoA => acetyl-CoA (module M00013, partly present)
(1) Propanoyl-CoA <=> Propenoyl-CoA. Propanoyl-CoA + Oxygen <=> Propenoyl-CoA + Hydrogen peroxide (R12356, EC 1.3.3.6). Catalysed by acyl-CoA oxidase: 107002420, 107018106, 107027356, 107028569, 107031900, 107031907.
(2) Propenoyl-CoA <=> 3-Hydroxypropionyl-CoA. 3-Hydroxypropionyl-CoA <=> Propenoyl-CoA + H2O (R03045, EC 4.2.1.17). Catalysed by enoyl-CoA hydratase: 107008002.
(3) 3-Hydroxypropionyl-CoA <=> 3-Hydroxypropanoate. 3-Hydroxypropanoate + CoA <=> 3-Hydroxypropionyl-CoA + H2O (R03158, EC 3.1.2.4). Catalysed by 3-hydroxyisobutyryl-CoA hydrolase: 107006390, 107007699, 107008553, 107009072, 107020394, 107020951, 107022732, 107024250, 107025205, 107025428, 107025640, 107026342, 107032061.
(4) 3-Hydroxypropanoate <=> 3-Oxopropanoate. 3-Hydroxypropanoate + NAD+ <=> 3-Oxopropanoate + NADH + H+ (R01608, EC 1.1.1.59). Catalysed by 3-hydroxyisobutyrate/3-hydroxypropionate dehydrogenase: 107009454.
(5) 3-Oxopropanoate <=> Acetyl-CoA. 3-Oxopropanoate + CoA + NAD+ <=> Acetyl-CoA + CO2 + NADH + H+ (R00705, EC 1.2.1.18, 1.2.1.27). Catalysed by malonate-semialdehyde dehydrogenase (acetylating) / methylmalonate-semialdehyde dehydrogenase: 107008451. Alternatively: 3-Oxopropanoate + CoA + NADP+ <=> Acetyl-CoA + CO2 + NADPH + H+ (R00706, EC 1.2.1.18). Catalysed by malonate-semialdehyde dehydrogenase (acetylating) / methylmalonate-semialdehyde dehydrogenase: 107008451.

## Purine degradation, xanthine => urea (module M00546, partly present)
(1) Xanthine <=> Urate. Reaction R02103 (107004608, 107005062), as in step 7 of module M00958. Alternatively: Reaction R02107 (107004608, 107005062), as in step 7 of module M00958.
(2) Urate <=> 5-Hydroxyisourate. Urate + Oxygen + H2O <=> 5-Hydroxyisourate + Hydrogen peroxide (R02106, EC 1.7.3.3). Catalysed by urate oxidase: 107002894.
(3) 5-Hydroxyisourate <=> 5-Hydroxy-2-oxo-4-ureido-2,5-dihydro-1H-imidazole-5-carboxylate. 5-Hydroxyisourate + H2O <=> 5-Hydroxy-2-oxo-4-ureido-2,5-dihydro-1H-imidazole-5-carboxylate (R06601, EC 3.5.2.17). Catalysed by 5-hydroxyisourate hydrolase / 2-oxo-4-hydroxy-4-carboxy-5-ureidoimidazoline decarboxylase: 107007789.
(4) 5-Hydroxy-2-oxo-4-ureido-2,5-dihydro-1H-imidazole-5-carboxylate <=> (S)-Allantoin. 5-Hydroxy-2-oxo-4-ureido-2,5-dihydro-1H-imidazole-5-carboxylate <=> (S)-Allantoin + CO2 (R06604, EC 4.1.1.97). Catalysed by 5-hydroxyisourate hydrolase / 2-oxo-4-hydroxy-4-carboxy-5-ureidoimidazoline decarboxylase: 107007789.
(5) (S)-Allantoin <=> Allantoate. (S)-Allantoin + H2O <=> Allantoate (R02425, EC 3.5.2.5). Catalysed by allantoinase: 107010947.
(6) Allantoate <=> Urea. Reaction R02422. No gene is listed for this step.

## Ornithine-ammonia cycle (module M00978, partly present)
(1) Ammonia <=> L-Glutamine. ATP + L-Glutamate + Ammonia <=> ADP + Orthophosphate + L-Glutamine (R00253, EC 6.3.1.2). Catalysed by glutamine synthetase: 107002042, 107004767, 107018296, 107019044.
(2) L-Glutamine <=> Carbamoyl phosphate. 2 ATP + L-Glutamine + HCO3- + H2O <=> 2 ADP + Orthophosphate + L-Glutamate + Carbamoyl phosphate (R00575, EC 6.3.5.5). Catalysed by carbamoyl-phosphate synthase large subunit: 107023036; carbamoyl-phosphate synthase small subunit: 107014898.
(3) Carbamoyl phosphate <=> L-Citrulline. Reaction R01398 (107007504, 107015574), as in step 1 of module M00844.
(4) L-Citrulline <=> N-(L-Arginino)succinate. Reaction R01954 (107020762), as in step 2 of module M00844.
(5) N-(L-Arginino)succinate <=> L-Arginine. Reaction R01086 (107017634), as in step 3 of module M00844.
(6) L-Arginine <=> CO2 + Ammonia. Reaction R13308. No gene is listed for this step.

## Ascorbate biosynthesis, animals, glucose-1P => ascorbate (module M00129, partly present)
(1) D-Glucose 1-phosphate <=> UDP-glucose. Reaction R00289 (107004775, 107007860, 107018863, 107018439, 107023171), as in step 1 of module M00854.
(2) UDP-glucose <=> UDP-glucuronate. Reaction R00286 (107009687, 107011368, 107014631, 107022673), as in step 1 of module M00997.
(3) UDP-glucuronate <=> beta-D-Glucuronoside. Reaction R01383. No gene is listed for this step.
(4) beta-D-Glucuronoside <=> D-Glucuronate. Reaction R01478. No gene is listed for this step.
(5) D-Glucuronate <=> L-Gulonate. L-Gulonate + NADP+ <=> D-Glucuronate + NADPH + H+ (R01481, EC 1.1.1.2). Catalysed by alcohol dehydrogenase (NADP+): 107029195, 107030686.
(6) L-Gulonate <=> L-Gulono-1,4-lactone. Reaction R02933. No gene is listed for this step.
(7) L-Gulono-1,4-lactone => Ascorbate. L-Gulono-1,4-lactone + Oxygen <=> L-xylo-Hexulonolactone + Hydrogen peroxide (R03184, EC 1.1.3.8). Catalysed by L-gulonolactone oxidase: 107027329, 107029833. Then: Ascorbate <=> L-xylo-Hexulonolactone (R00647). Non-enzymatic. Alternatively: L-Gulono-1,4-lactone + Oxygen <=> Ascorbate + Hydrogen peroxide (R10053, EC 1.1.3.8). Catalysed by L-gulonolactone oxidase: 107027329, 107029833.

## Pantothenate biosynthesis, valine/L-aspartate => pantothenate (module M00119, partly present)
(1) L-Valine <=> 3-Methyl-2-oxobutanoic acid. Reaction R01214 (107005297, 107011649, 107012900, 107015985, 107017181, 107024433), as in step 5 of module M00019.
(2) 3-Methyl-2-oxobutanoic acid <=> 2-Dehydropantoate. 5,10-Methylenetetrahydrofolate + 3-Methyl-2-oxobutanoic acid + H2O <=> Tetrahydrofolate + 2-Dehydropantoate (R01226, EC 2.1.2.11). Catalysed by 3-methyl-2-oxobutanoate hydroxymethyltransferase: 107029435.
(3) 2-Dehydropantoate <=> (R)-Pantoate. Reaction R02472. No gene is listed for this step.
(4) New starting compound: L-Aspartate <=> beta-Alanine. L-Aspartate <=> beta-Alanine + CO2 (R00489, EC 4.1.1.15). Catalysed by glutamate decarboxylase: 107004419, 107010055, 107015375, 107016348, 107019098.
(5) (R)-Pantoate + beta-Alanine <=> Pantothenate. ATP + (R)-Pantoate + beta-Alanine <=> AMP + Diphosphate + Pantothenate (R02473, EC 6.3.2.1). Catalysed by pantoate--beta-alanine ligase: 107029383.

## beta-Oxidation, peroxisome, VLCFA (module M00861, partly present)
(1) (6Z,9Z,12Z,15Z,18Z,21Z)-Tetracosahexaenoyl-CoA => (2E,6Z,9Z,12Z,15Z,18Z,21Z)-Tetracosaheptaenoyl-CoA. (6Z,9Z,12Z,15Z,18Z,21Z)-Tetracosahexaenoyl-CoA + Oxygen <=> (2E,6Z,9Z,12Z,15Z,18Z,21Z)-Tetracosaheptaenoyl-CoA + Hydrogen peroxide (R07934, EC 1.3.3.6). Catalysed by acyl-CoA oxidase: 107002420, 107018106, 107027356, 107028569, 107031900, 107031907.
(2) (2E,6Z,9Z,12Z,15Z,18Z,21Z)-Tetracosaheptaenoyl-CoA => (3R,6Z,9Z,12Z,15Z,18Z,21Z)-3-Hydroxytetracosahexaenoyl-CoA. Reaction R07935. No gene is listed for this step.
(3) (3R,6Z,9Z,12Z,15Z,18Z,21Z)-3-Hydroxytetracosahexaenoyl-CoA => (6Z,9Z,12Z,15Z,18Z,21Z)-3-Oxotetracosahexaenoyl-CoA. Reaction R07936. No gene is listed for this step.
(4) (6Z,9Z,12Z,15Z,18Z,21Z)-3-Oxotetracosahexaenoyl-CoA => (4Z,7Z,10Z,13Z,16Z,19Z)-Docosahexaenoyl-CoA. (4Z,7Z,10Z,13Z,16Z,19Z)-Docosahexaenoyl-CoA + Acetyl-CoA <=> CoA + (6Z,9Z,12Z,15Z,18Z,21Z)-3-Oxotetracosahexaenoyl-CoA (R07937, EC 2.3.1.16). Catalysed by acetyl-CoA acyltransferase 1: 107029325, 107031453.
(5) New starting compound: (6Z,9Z,12Z,15Z,18Z)-Tetracosapentaenoyl-CoA => (2E,6Z,9Z,12Z,15Z,18Z)-Tetracosahexaenoyl-CoA. (6Z,9Z,12Z,15Z,18Z)-Tetracosapentaenoyl-CoA + Oxygen <=> (2E,6Z,9Z,12Z,15Z,18Z)-Tetracosahexaenoyl-CoA + Hydrogen peroxide (R07950, EC 1.3.3.6). Catalysed by acyl-CoA oxidase: 107002420, 107018106, 107027356, 107028569, 107031900, 107031907.
(6) (2E,6Z,9Z,12Z,15Z,18Z)-Tetracosahexaenoyl-CoA => (3R,6Z,9Z,12Z,15Z,18Z)-3-Hydroxytetracosapentaenoyl-CoA. Reaction R07951. No gene is listed for this step.
(7) (3R,6Z,9Z,12Z,15Z,18Z)-3-Hydroxytetracosapentaenoyl-CoA => (6Z,9Z,12Z,15Z,18Z)-3-Oxotetracosapentaenoyl-CoA. Reaction R07952. No gene is listed for this step.
(8) (6Z,9Z,12Z,15Z,18Z)-3-Oxotetracosapentaenoyl-CoA => (4Z,7Z,10Z,13Z,16Z)-Docosapentaenoyl-CoA. (4Z,7Z,10Z,13Z,16Z)-Docosapentaenoyl-CoA + Acetyl-CoA <=> CoA + (6Z,9Z,12Z,15Z,18Z)-3-Oxotetracosapentaenoyl-CoA (R07953, EC 2.3.1.16). Catalysed by acetyl-CoA acyltransferase 1: 107029325, 107031453.

## Mugineic acid biosynthesis, methionine => 3-epihydroxymugineic acid (module M00953, partly present)
(1) L-Methionine <=> S-Adenosyl-L-methionine. Reaction R00177 (107002303, 107002483, 107006612, 107031008), as in step 1 of module M00034.
(2) S-Adenosyl-L-methionine <=> Nicotianamine. 3 S-Adenosyl-L-methionine <=> 3 5'-Methylthioadenosine + Nicotianamine (R00075, EC 2.5.1.43). Catalysed by nicotianamine synthase: 107011178.
(3) Nicotianamine <=> 3''-Deamino-3''-oxonicotianamine. Reaction R07277. No gene is listed for this step.
(4) 3''-Deamino-3''-oxonicotianamine <=> 2'-Deoxymugineic acid. 2'-Deoxymugineic acid + NAD+ <=> 3''-Deamino-3''-oxonicotianamine + NADH + H+ (R07141, EC 1.1.1.285). Catalysed by 3''-deamino-3''-oxonicotianamine reductase: 107007483, 107014903. Alternatively: 2'-Deoxymugineic acid + NADP+ <=> 3''-Deamino-3''-oxonicotianamine + NADPH + H+ (R07142, EC 1.1.1.285). Catalysed by 3''-deamino-3''-oxonicotianamine reductase: 107007483, 107014903.
(5) 2'-Deoxymugineic acid <=> Mugineic acid. Reaction R07185. No gene is listed for this step.
(6) Mugineic acid <=> 3-Epihydroxymugineic acid. Reaction R07186. No gene is listed for this step.
(7) From the product of step 4: 2'-Deoxymugineic acid <=> 3-Epihydroxy-2'-deoxymugineic acid. Reaction R07187. No gene is listed for this step.
(8) 3-Epihydroxy-2'-deoxymugineic acid <=> 3-Epihydroxymugineic acid. Reaction R12826. No gene is listed for this step.

## Pantothenate biosynthesis, 2-oxoisovalerate/spermine => pantothenate (module M00913, partly present)
(1) 3-Methyl-2-oxobutanoic acid <=> 2-Dehydropantoate. Reaction R01226 (107029435), as in step 2 of module M00119.
(2) 2-Dehydropantoate <=> (R)-Pantoate. Reaction R02472. No gene is listed for this step.
(3) New starting compound: Spermine <=> 3-Aminopropanal. Spermine + Oxygen + H2O <=> Spermidine + 3-Aminopropanal + Hydrogen peroxide (R09076, EC 1.5.3.16, 1.5.3.17). Catalysed by spermine oxidase: 107006997, 107018597, 107024268; polyamine oxidase: 107009669; polyamine oxidase: 107007559, 107011311, 107012957, 107026194.
(4) 3-Aminopropanal <=> beta-Alanine. 3-Aminopropanal + NAD+ + H2O <=> beta-Alanine + NADH + H+ (R00904, EC 1.2.1.3). Catalysed by aldehyde dehydrogenase (NAD+): 107007514, 107008134, 107008790, 107011414, 107011716, 107014538, 107018675, 107023702, 107028772; aldehyde dehydrogenase family 7 member A1: 107014931.
(5) (R)-Pantoate + beta-Alanine <=> Pantothenate. Reaction R02473 (107029383), as in step 5 of module M00119.

## Phenylalanine biosynthesis, chorismate => phenylpyruvate => phenylalanine (module M00024, partly present)
(1) Chorismate <=> Prephenate. Reaction R01715 (107003286, 107009704), as in step 1 of module M00910.
(2) Prephenate <=> Phenylpyruvate. Prephenate <=> Phenylpyruvate + H2O + CO2 (R01373, EC 4.2.1.51, 4.2.1.91). Catalysed by arogenate/prephenate dehydratase: 107004996, 107005132, 107008703, 107021375, 107029977, 107029978, 114074068.
(3) Phenylpyruvate <=> L-Phenylalanine. L-Phenylalanine + 2-Oxoglutarate <=> Phenylpyruvate + L-Glutamate (R00694, EC 2.6.1.1, 2.6.1.5, 2.6.1.9). Catalysed by aspartate aminotransferase, chloroplastic: 107028571; tyrosine aminotransferase: 107005550, 107006026, 107026348, 107026415, 107031866, 107032620; histidinol-phosphate aminotransferase: 107018319; aspartate aminotransferase, cytoplasmic: 107026600, 107028388; aspartate aminotransferase, mitochondrial: 107001911, 107026389; bifunctional aspartate aminotransferase and glutamate/aspartate-prephenate aminotransferase: 107018133.

## Methionine degradation (module M00035, partly present)
(1) L-Methionine <=> S-Adenosyl-L-methionine. Reaction R00177 (107002303, 107002483, 107006612, 107031008), as in step 1 of module M00034.
(2) S-Adenosyl-L-methionine <=> S-Adenosyl-L-homocysteine. S-Adenosyl-L-methionine + DNA cytosine <=> S-Adenosyl-L-homocysteine + 5-Methylcytosine in DNA (R04858, EC 2.1.1.37). Catalysed by DNA (cytosine-5)-methyltransferase 1: 107004548, 107007094, 107008257, 107028898; DNA (cytosine-5)-methyltransferase 3: 107007748.
(3) S-Adenosyl-L-homocysteine <=> L-Homocysteine. S-Adenosyl-L-homocysteine + H2O <=> Adenosine + L-Homocysteine (R00192, EC 3.13.2.1). Catalysed by adenosylhomocysteinase: 107007528, 107031011, 107031165.
(4) L-Serine + L-Homocysteine <=> L-Cystathionine. Reaction R01290. No gene is listed for this step.

## Inositol phosphate metabolism, PI=> PIP2 => Ins(1,4,5)P3 => Ins(1,3,4,5)P4 (module M00130, partly present)
(1) 1-Phosphatidyl-D-myo-inositol <=> 1-Phosphatidyl-1D-myo-inositol 4-phosphate. ATP + 1-Phosphatidyl-D-myo-inositol <=> ADP + 1-Phosphatidyl-1D-myo-inositol 4-phosphate (R03361, EC 2.7.1.67). Catalysed by phosphatidylinositol 4-kinase A: 107004530; phosphatidylinositol 4-kinase B: 107004651.
(2) 1-Phosphatidyl-1D-myo-inositol 4-phosphate <=> 1-Phosphatidyl-D-myo-inositol 4,5-bisphosphate. ATP + 1-Phosphatidyl-1D-myo-inositol 4-phosphate <=> ADP + 1-Phosphatidyl-D-myo-inositol 4,5-bisphosphate (R03469, EC 2.7.1.68). Catalysed by 1-phosphatidylinositol-4-phosphate 5-kinase: 107001619, 107001753, 107004623, 107006863, 107007845, 107012129, 107018345, 107031063, 107032400.
(3) 1-Phosphatidyl-D-myo-inositol 4,5-bisphosphate <=> D-myo-Inositol 1,4,5-trisphosphate. 1-Phosphatidyl-D-myo-inositol 4,5-bisphosphate + H2O <=> D-myo-Inositol 1,4,5-trisphosphate + 1,2-Diacyl-sn-glycerol (R03435, EC 3.1.4.11). Catalysed by phosphatidylinositol phospholipase C, delta: 107002343, 107012970, 107020453, 107021827, 107022350, 107023791, 114077587.
(4) D-myo-Inositol 1,4,5-trisphosphate <=> 1D-myo-Inositol 1,3,4,5-tetrakisphosphate. Reaction R03433. No gene is listed for this step.

## CMP-KDO biosynthesis, ribulose-5P => CMP-KDO (module M00063, partly present)
(1) D-Ribulose 5-phosphate <=> D-Arabinose 5-phosphate. D-Arabinose 5-phosphate <=> D-Ribulose 5-phosphate (R01530, EC 5.3.1.13). Catalysed by arabinose-5-phosphate isomerase: 107015014.
(2) D-Arabinose 5-phosphate <=> 3-Deoxy-D-manno-octulosonate 8-phosphate. 3-Deoxy-D-manno-octulosonate 8-phosphate + Orthophosphate <=> Phosphoenolpyruvate + D-Arabinose 5-phosphate + H2O (R03254, EC 2.5.1.55). Catalysed by 2-dehydro-3-deoxyphosphooctonate aldolase (KDO 8-P synthase): 107003120.
(3) 3-Deoxy-D-manno-octulosonate 8-phosphate <=> 3-Deoxy-D-manno-octulosonate. Reaction R03350. No gene is listed for this step.
(4) 3-Deoxy-D-manno-octulosonate <=> CMP-3-deoxy-D-manno-octulosonate. CTP + 3-Deoxy-D-manno-octulosonate <=> Diphosphate + CMP-3-deoxy-D-manno-octulosonate (R03351, EC 2.7.7.38). Catalysed by 3-deoxy-manno-octulosonate cytidylyltransferase (CMP-KDO synthetase): 107002421.

## Isoleucine biosynthesis, pyruvate => 2-oxobutanoate (module M00535, partly present)
(1) Pyruvate <=> (R)-2-Methylmalate. Reaction R07399. No gene is listed for this step.
(2) (R)-2-Methylmalate <=> 2-Methylmaleate. (R)-2-Methylmalate <=> 2-Methylmaleate + H2O (R03896, EC 4.2.1.35). Catalysed by 3-isopropylmalate/(R)-2-methylmalate dehydratase large subunit: 107014568, 107031053; 3-isopropylmalate/(R)-2-methylmalate dehydratase small subunit: 107023627.
(3) 2-Methylmaleate <=> D-erythro-3-Methylmalate. 2-Methylmaleate + H2O <=> D-erythro-3-Methylmalate (R03898, EC 4.2.1.35). Catalysed by 3-isopropylmalate/(R)-2-methylmalate dehydratase large subunit: 107014568, 107031053; 3-isopropylmalate/(R)-2-methylmalate dehydratase small subunit: 107023627.
(4) D-erythro-3-Methylmalate <=> 2-Oxobutanoate. 2-Oxobutanoate + CO2 + NADH + H+ <=> D-erythro-3-Methylmalate + NAD+ (R00994, EC 1.1.1.85). Catalysed by 3-isopropylmalate dehydrogenase: 107019819.

## Galactose degradation, Leloir pathway, galactose => alpha-D-glucose-1P (module M00632, partly present)
(1) D-Galactose <=> alpha-D-Galactose (R10619, EC 5.1.3.3). Catalysed by aldose 1-epimerase: 107008723, 107008724, 107008725, 107008977, 107009249, 107012201, 107012293, 107027100.
(2) alpha-D-Galactose <=> alpha-D-Galactose 1-phosphate. Reaction R01092. No gene is listed for this step.
(3) alpha-D-Galactose 1-phosphate + UDP-glucose <=> UDP-alpha-D-galactose + D-Glucose 1-phosphate. UDP-glucose + alpha-D-Galactose 1-phosphate <=> D-Glucose 1-phosphate + UDP-alpha-D-galactose (R00955, EC 2.7.7.12). Catalysed by UDPglucose--hexose-1-phosphate uridylyltransferase: 107032708.
(4) UDP-alpha-D-galactose <=> UDP-glucose. UDP-glucose <=> UDP-alpha-D-galactose (R00291, EC 5.1.3.2). Catalysed by UDP-glucose 4-epimerase: 107007715, 107026861, 107028348.

## Keratan sulfate degradation (module M00079, partly present)
(1) Keratan sulfate <=> (Gal)2 (GlcNAc)2 (S)3. Reaction R07805. No gene is listed for this step.
(2) (Gal)2 (GlcNAc)2 (S)3 <=> (Gal)2 (GlcNAc)2 (S)2. Reaction R07806. No gene is listed for this step.
(3) (Gal)2 (GlcNAc)2 (S)2 <=> (Gal)1 (GlcNAc)2 (S)2. G01977 + H2O <=> G13073 + D-Galactose (R07807, EC 3.2.1.23). Catalysed by beta-galactosidase: 107023295.
(4) (Gal)1 (GlcNAc)2 (S)2 <=> (Gal)1 (GlcNAc)2 (S)1. Reaction R07808. No gene is listed for this step.
(5) (Gal)1 (GlcNAc)2 (S)1 <=> (Gal)1 (GlcNAc)1 (S)1. G13074 + H2O <=> G01391 + N-Acetyl-D-glucosamine (R07809, EC 3.2.1.52). Catalysed by hexosaminidase: 107005002, 107014656, 107020636.
  Alternative to steps 4-5: (Gal)1 (GlcNAc)2 (S)2 <=> (Gal)1 (GlcNAc)1 (S)1. G13073 + H2O <=> G01391 + N-Acetyl-D-glucosamine 6-sulfate (R07810, EC 3.2.1.52). Catalysed by hexosaminidase: 107005002, 107014656, 107020636.

## Betaine degradation, bacteria, betaine => pyruvate (module M00975, partly present)
(1) Betaine <=> N,N-Dimethylglycine. Reaction R13016. No gene is listed for this step.
(2) N,N-Dimethylglycine <=> Sarcosine. Reaction R01564 or R01565 or R13028. No gene is listed for this step.
(3) Sarcosine <=> Glycine. Sarcosine + H2O + Oxygen <=> Glycine + Formaldehyde + Hydrogen peroxide (R00610, EC 1.5.3.1). Catalysed by sarcosine oxidase / L-pipecolate oxidase: 107026843.
(4) Glycine <=> L-Serine. Reaction R00945 (107007366, 107007701, 107007833, 107010969, 107020327, 107028019), as in step 6 of module M00532.
(5) L-Serine <=> Pyruvate. L-Serine <=> Pyruvate + Ammonia (R00220, EC 4.3.1.19). Catalysed by threonine dehydratase: 107001633, 107002306, 107029285.

## GPI-anchor remodeling (module M00983, partly present)
(1) C22970 <=> C22971. C22970 + H2O <=> C22971 + Hexadecanoic acid (R13398, EC 3.-.-.-). Catalysed by GPI inositol-deacylase: 107011319.
(2) C22971 <=> C22963. C22971 + H2O <=> C22963 + Ethanolamine phosphate (R13399, EC 3.1.-.-). Catalysed by ethanolamine phosphate phosphodiesterase: 107005379.
(3) C22963 <=> C22964. C22963 + H2O <=> C22964 + Unsaturated fatty acid (R13394, EC 3.1.1.-). Catalysed by post-GPI attachment to proteins factor 3: 107003025, 107012215, 107015385, 107019759, 107021015.
(4) C22964 <=> C22965. Reaction R13396. No gene is listed for this step.

## Phosphatidylcholine (PC) biosynthesis, choline => PC (module M00090, partly present)
(1) Choline <=> Choline phosphate. ATP + Choline <=> ADP + Choline phosphate (R01021, EC 2.7.1.32). Catalysed by choline/ethanolamine kinase: 107008624, 107018290.
(2) Choline phosphate <=> CDP-choline. CTP + Choline phosphate <=> Diphosphate + CDP-choline (R01890, EC 2.7.7.15). Catalysed by choline-phosphate cytidylyltransferase: 107011345.
(3) CDP-choline <=> Phosphatidylcholine. Reaction R01321. No gene is listed for this step.

## Phosphatidylethanolamine (PE) biosynthesis, PA => PS => PE (module M00093, partly present)
(1) Phosphatidate <=> CDP-diacylglycerol. CTP + Phosphatidate <=> Diphosphate + CDP-diacylglycerol (R01799, EC 2.7.7.41). Catalysed by phosphatidate cytidylyltransferase: 107008108, 107014777, 107025322, 107029356.
(2) CDP-diacylglycerol <=> Phosphatidylserine. Reaction R01800. No gene is listed for this step.
(3) Phosphatidylserine <=> Phosphatidylethanolamine. Phosphatidylserine <=> Phosphatidylethanolamine + CO2 (R02055, EC 4.1.1.65). Catalysed by phosphatidylserine decarboxylase: 107008287, 107021261.

## Glycogen degradation, glycogen => glucose-6P (module M00855, partly present)
(1) Starch <=> D-Glucose 1-phosphate. Starch + Orthophosphate <=> Amylose + D-Glucose 1-phosphate (R02111, EC 2.4.1.1). Catalysed by glycogen phosphorylase: 107011281, 107014532, 107020286, 107030932; 4-alpha-glucanotransferase: 107017855.
(2) D-Glucose 1-phosphate <=> D-Glucose 6-phosphate (R08639, EC 5.4.2.2). Catalysed by phosphoglucomutase: 107014518, 107017833.

## Flavanone biosynthesis, p-coumaroyl-CoA => liquiritigenin (module M00940, partly present)
(1) p-Coumaroyl-CoA <=> Isoliquiritigenin. p-Coumaroyl-CoA + 3 Malonyl-CoA + NADPH + H+ <=> Isoliquiritigenin + 4 CoA + 3 CO2 + NADP+ + H2O (R06568, EC 2.3.1.170). Catalysed by chalcone synthase: 107006636, CHS2, 107020878, 107031578.
(2) Isoliquiritigenin <=> Liquiritigenin (R06556, EC 5.5.1.6). Catalysed by chalcone isomerase: 107018616, CHI2, CHI1.

## Further reactions
  trans-Hex-2-enoyl-CoA <=> Hexanoyl-CoA. trans-Hex-2-enoyl-CoA + NADPH + H+ <=> Hexanoyl-CoA + NADP+ (R06985, EC 1.3.1.38). Catalysed by mitochondrial enoyl-[acyl-carrier protein] reductase / trans-2-enoyl-CoA reductase: 107002927, 107004307, 107005794.
  trans-Oct-2-enoyl-CoA <=> Octanoyl-CoA. Octanoyl-CoA + NADP+ <=> trans-Oct-2-enoyl-CoA + NADPH + H+ (R03776, EC 1.3.1.38). Catalysed by mitochondrial enoyl-[acyl-carrier protein] reductase / trans-2-enoyl-CoA reductase: 107002927, 107004307, 107005794.
  trans-Dec-2-enoyl-CoA <=> Decanoyl-CoA. Decanoyl-CoA + NADP+ <=> trans-Dec-2-enoyl-CoA + NADPH + H+ (R04753, EC 1.3.1.38). Catalysed by mitochondrial enoyl-[acyl-carrier protein] reductase / trans-2-enoyl-CoA reductase: 107002927, 107004307, 107005794.
  2-trans-Dodecenoyl-CoA <=> Lauroyl-CoA. Lauroyl-CoA + NADP+ <=> 2-trans-Dodecenoyl-CoA + NADPH + H+ (R03856, EC 1.3.1.38). Catalysed by mitochondrial enoyl-[acyl-carrier protein] reductase / trans-2-enoyl-CoA reductase: 107002927, 107004307, 107005794.
  trans-Tetradec-2-enoyl-CoA <=> Tetradecanoyl-CoA. Tetradecanoyl-CoA + NADP+ <=> trans-Tetradec-2-enoyl-CoA + NADPH + H+ (R03989, EC 1.3.1.38). Catalysed by mitochondrial enoyl-[acyl-carrier protein] reductase / trans-2-enoyl-CoA reductase: 107002927, 107004307, 107005794.
  trans-Hexadec-2-enoyl-CoA <=> Palmitoyl-CoA. Palmitoyl-CoA + NADP+ <=> trans-Hexadec-2-enoyl-CoA + NADPH + H+ (R01278, EC 1.3.1.38). Catalysed by mitochondrial enoyl-[acyl-carrier protein] reductase / trans-2-enoyl-CoA reductase: 107002927, 107004307, 107005794.
  Zymosterol <=> Fecosterol. S-Adenosyl-L-methionine + Zymosterol <=> S-Adenosyl-L-homocysteine + Fecosterol (R04427, EC 2.1.1.41). Catalysed by sterol 24-C-methyltransferase: 107008176, 107032350.
  Succinate semialdehyde <=> 4-Hydroxybutanoic acid. 4-Hydroxybutanoic acid + NADP+ <=> Succinate semialdehyde + H+ + NADPH (R09281, EC 1.1.1.-). Catalysed by glyoxylate/succinic semialdehyde reductase: 107015104, 107031282.
